ICLAU Benito-Vaquerizo (cobra) (asuazos/Tesis_DIB): Valine, leucine and isoleucine biosynthesis
Organism: an organism or community that the file does not name
10 reactions and 10 genes.
The model file names no subsystems; reactions are grouped by the subsystem or pathway that their identifiers have in BiGG, VMH, KEGG or MetaCyc, so a group may be only a fragment of its pathway.

- Pyruvate + L-valine → L-Alanine + 3-Methyl-2-oxobutanoate in the cytosol_auto. L-Valine:pyruvate aminotransferase (EC 2.6.1.66), encoded by CAETHG_RS00175.
- H2O + Acetyl-CoA + 3-Methyl-2-oxobutanoate → CoA + H+ + 2-Isopropylmalate in the cytosol_auto. 3-Carboxy-3-hydroxy-4-methylpentanoate 3-methyl-2-oxobutanoate-lyase (EC 2.3.3.13, 4.1.3.12), encoded by CAETHG_RS14745.
- 2-Isopropylmalate ⇌ H2O + 2-Isopropylmaleate in the cytosol_auto. 2-Isopropylmalate hydro-lyase (EC 4.2.1.33), encoded by CAETHG_RS14755 or CAETHG_RS14750.
- 3-Isopropylmalate ⇌ H2O + 2-Isopropylmaleate in the cytosol_auto. 3-Isopropylmalate hydro-lyase (EC 4.2.1.33), encoded by CAETHG_RS14750 and CAETHG_RS14755.
- NAD+ + 3-Isopropylmalate ⇌ H+ + NADH + 2-isopropyl-3-oxosuccinate in the cytosol_auto. 3-Isopropylmalate:NAD+ oxidoreductase (EC 1.1.1.85), encoded by CAETHG_RS08690 or CAETHG_RS14760.
- H+ + 2-isopropyl-3-oxosuccinate → CO2 + 4MOP in the cytosol_auto. 2-Oxo-4-methyl-3-carboxypentanoate decarboxylation, no gene assigned.
- NADP+ + 2,3-Dihydroxy-isovalerate ⇌ H+ + NADPH + 2-Oxo-3-hydroxyisovalerate in the cytosol_auto. (R)-2,3-Dihydroxy-3-methylbutanoate:NADP+ oxidoreductase (EC 1.1.1.86), encoded by CAETHG_RS00580 or CAETHG_RS17845.
- NADP+ + 2,3-Dihydroxy-3-methylvalerate ⇌ H+ + NADPH + (R)-3-Hydroxy-3-methyl-2-oxopentanoate in the cytosol_auto. (R)-2,3-Dihydroxy-3-methylpentanoate:NADP+ oxidoreductase (EC 1.1.1.86), encoded by CAETHG_RS00580 or CAETHG_RS17845.
- 2-Aceto-2-hydroxybutanoate ⇌ (R)-3-Hydroxy-3-methyl-2-oxopentanoate in the cytosol_auto. (S)-2-Aceto-2-hydroxybutanoate:NADP+ oxidoreductase (isomerizing) (EC 1.1.1.86, 5.4.99.3), encoded by CAETHG_RS00580 or CAETHG_RS17845.
- 2,3-Dihydroxy-3-methylvalerate → H2O + 3MOP in the cytosol_auto. (R)-2,3-Dihydroxy-3-methylpentanoate hydro-lyase (EC 4.2.1.9), encoded by CAETHG_RS10675 or CAETHG_RS00585.